KBase model GCF_000072485.1: Biotin metabolism
Organism: Stenotrophomonas maltophilia K279a
3 reactions and 3 genes.
The model file names no subsystems; reactions are grouped by the subsystem or pathway that their identifiers have in BiGG, VMH, KEGG or MetaCyc, so a group may be only a fragment of its pathway.

reaction | equation | compartment | EC | gene rule | PMID
rxn02297_c0: 6-Carboxyhexanoyl-CoA:L-alanine C-carboxyhexanoyltransferase (decarboxylating) | L-Alanine + H+ + Pimeloyl-CoA => CoA + CO2 + 8-Amino-7-oxononanoate | cytosol | 2.3.1.47 | SMLT_RS21150 | -
rxn02312_c0: S-Adenosyl-L-methionine:8-amino-7-oxononanoate aminotransferase | S-Adenosyl-L-methionine + 8-Amino-7-oxononanoate <=> 7-8-Diaminononanoate + S-Adenosyl-4-methylthio-2-oxobutanoate | cytosol | 2.6.1.62 | SMLT_RS17455 | -
rxn02277_c0: 7,8-Diaminononanoate:carbon-dioxide cyclo-ligase | ATP + CO2 + 7-8-Diaminononanoate => ADP + Phosphate + 3 H+ + Dethiobiotin | cytosol | 6.3.3.3 | SMLT_RS02815 | -